EMBL GEMs Comamonas aquatica CJG: Membrane Lipid Metabolism
Organism: Comamonas aquatica CJG
54 reactions and 37 genes.
The model file names no subsystems; reactions are grouped by the subsystem or pathway that their identifiers have in BiGG, VMH, KEGG or MetaCyc, so a group may be only a fragment of its pathway.

- Butanoyl-CoA + FAD <=> Crotonoyl-CoA + FADH2 in the cytosol. Acyl-CoA dehydrogenase (butanoyl-CoA) (EC 1.3.99.3), encoded by WP_045265751.1 or WP_045266170.1 or WP_045266190.1 or WP_045266191.1 or WP_045266697.1 or WP_045267134.1 or WP_045267520.1.
- (S)-3-Hydroxybutanoyl-CoA <=> Crotonoyl-CoA + H2O in the cytosol. 3-hydroxyacyl-CoA dehydratase (3-hydroxybutanoyl-CoA) (EC 4.2.1.55), encoded by WP_045266172.1 or WP_045266210.1 or KAQ61_RS13165 [WP_045266227_1] or WP_045267002.1 or WP_070356674.1 or WP_083215239.1.
- FAD + Hexanoyl-CoA (n-C6:0CoA) <=> FADH2 + Trans-Hex-2-enoyl-CoA in the cytosol. Acyl-CoA dehydrogenase (hexanoyl-CoA) (EC 1.3.99.3), encoded by WP_045265751.1 or WP_045266170.1 or WP_045266190.1 or WP_045266191.1 or WP_045266697.1 or WP_045267134.1 or WP_045267520.1.
- (S)-3-Hydroxyhexanoyl-CoA <=> H2O + Trans-Hex-2-enoyl-CoA in the cytosol. 3-hydroxyacyl-CoA dehydratase (3-hydroxyhexanoyl-CoA) (EC 4.2.1.74), encoded by WP_045266172.1 or WP_045266210.1 or KAQ61_RS13165 [WP_045266227_1] or WP_070356674.1 or WP_083215239.1.
- FAD + Octanoyl-CoA (n-C8:0CoA) <=> FADH2 + Trans-Oct-2-enoyl-CoA in the cytosol. Acyl-CoA dehydrogenase (octanoyl-CoA) (EC 1.3.99.3), encoded by WP_045265751.1 or WP_045266170.1 or WP_045266190.1 or WP_045266191.1 or WP_045266697.1 or WP_045267134.1.
- (S)-3-Hydroxyoctanoyl-CoA <=> H2O + Trans-Oct-2-enoyl-CoA in the cytosol. 3-hydroxyacyl-CoA dehydratase (3-hydroxyoctanoyl-CoA) (EC 4.2.1.74), encoded by WP_045266172.1 or WP_045266210.1 or KAQ61_RS13165 [WP_045266227_1] or WP_070356674.1 or WP_083215239.1.
- Dodecanoyl-CoA (n-C12:0CoA) + FAD => Trans-Dodec-2-enoyl-CoA + FADH2 in the cytosol. Acyl-CoA dehydrogenase (dodecanoyl-CoA) (EC 1.3.99.3), encoded by WP_045265751.1 or WP_045266170.1 or WP_045266190.1 or WP_045266191.1 or WP_045266697.1 or WP_045267134.1.
- (S)-3-Hydroxydodecanoyl-CoA <=> Trans-Dodec-2-enoyl-CoA + H2O in the cytosol. 3-hydroxyacyl-CoA dehydratase (3-hydroxydodecanoyl-CoA) (EC 4.2.1.74), encoded by WP_045266172.1 or WP_045266210.1 or KAQ61_RS13165 [WP_045266227_1] or WP_070356674.1 or WP_083215239.1.
- FAD + Tetradecanoyl-CoA (n-C14:0CoA) <=> FADH2 + Trans-Tetradec-2-enoyl-CoA in the cytosol. Acyl-CoA dehydrogenase (tetradecanoyl-CoA) (EC 1.3.99.3), encoded by WP_045265751.1 or WP_045266170.1 or WP_045266190.1 or WP_045266191.1 or WP_045266697.1 or WP_045267134.1.
- Tetradecenoyl-CoA (n-C14:1CoA) <=> Trans-Tetradec-2-enoyl-CoA in the cytosol. 3-cis-2-trans-enoyl-CoA isomerase (EC 5.3.3.8), encoded by WP_045266210.1 or WP_045267783.1 or WP_070356674.1 or WP_083215239.1.
- (S)-3-Hydroxytetradecanoyl-CoA <=> H2O + Trans-Tetradec-2-enoyl-CoA in the cytosol. 3-hydroxyacyl-CoA dehydratase (3-hydroxytetradecanoyl-CoA) (EC 4.2.1.74), encoded by WP_045266172.1 or WP_045266210.1 or KAQ61_RS13165 [WP_045266227_1] or WP_070356674.1 or WP_083215239.1.
- FAD + Stearoyl-CoA (n-C18:0CoA) <=> FADH2 + Trans-Octadec-2-enoyl-CoA in the cytosol. Acyl-CoA dehydrogenase (octadecanoyl-CoA), encoded by WP_045265751.1 or WP_045266170.1 or WP_045266190.1 or WP_045266191.1 or WP_045266697.1 or WP_045267134.1.
- Octadecenoyl-CoA (n-C18:1CoA) <=> Trans-Octadec-2-enoyl-CoA in the cytosol. 3-cis-2-trans-enoyl-CoA isomerase (EC 5.3.3.8), encoded by WP_045266210.1 or WP_045267783.1 or WP_070356674.1 or WP_083215239.1.
- (S)-3-Hydroxyoctadecanoyl-CoA <=> H2O + Trans-Octadec-2-enoyl-CoA in the cytosol. 3-hydroxyacyl-CoA dehydratase (3-hydroxyoctadecanoyl-CoA) (EC 4.2.1.134), encoded by WP_045266210.1 or WP_070356674.1 or WP_083215239.1.
- Hexadecenoyl-CoA (n-C16:1CoA) <=> Trans-Hexadec-2-enoyl-CoA in the cytosol. 3-cis-2-trans-enoyl-CoA isomerase (EC 5.3.3.8), encoded by WP_045266210.1 or WP_045267783.1 or WP_070356674.1 or WP_083215239.1.
- FAD + Palmitoyl-CoA (n-C16:0CoA) <=> FADH2 + Trans-Hexadec-2-enoyl-CoA in the cytosol. Acyl-CoA dehydrogenase (hexadecanoyl-CoA) (EC 1.3.99.3), encoded by WP_045265751.1 or WP_045266170.1 or WP_045266190.1 or WP_045266191.1 or WP_045266697.1 or WP_045267134.1.
- (S)-3-Hydroxyhexadecanoyl-CoA <=> H2O + Trans-Hexadec-2-enoyl-CoA in the cytosol. 3-hydroxyacyl-CoA dehydratase (3-hydroxyhexadecanoyl-CoA) (EC 4.2.1.74), encoded by WP_045266172.1 or WP_045266210.1 or KAQ61_RS13165 [WP_045266227_1] or WP_070356674.1 or WP_083215239.1.
- 2 Acetyl-CoA <=> Acetoacetyl-CoA + CoA in the cytosol. Acetyl-CoA C-acetyltransferase (EC 2.3.1.9), encoded by WP_045265764.1 or WP_045266173.1 or WP_045266189.1 or WP_045266765.1 or WP_045267509.1.
- Acetoacetyl-CoA + H+ + NADH <=> (S)-3-Hydroxybutanoyl-CoA + NAD+ in the cytosol. 3-hydroxyacyl-CoA dehydrogenase (acetoacetyl-CoA) (EC 1.1.1.35), encoded by WP_045265985.1 or WP_045266172.1 or KAQ61_RS08250 [WP_083215258_1].
- (S)-3-Hydroxybutanoyl-CoA + NAD+ => Acetoacetyl-CoA + H+ + NADH in the cytosol. 3-hydroxyacyl-CoA dehydrogenase (acetoacetyl-CoA) (EC 1.1.1.35), encoded by WP_045266587.1 or WP_045267002.1 or WP_045267783.1.
- Acetoacetyl-CoA + CoA => 2 Acetyl-CoA in the cytosol. 3-ketoacyl-CoA thiolase (EC 2.3.1.9), encoded by WP_045268083.1.
- Acetyl-CoA + Butanoyl-CoA <=> 3-Oxohexanoyl-CoA + CoA in the cytosol. Acetyl-CoA C-acyltransferase (butanoyl-CoA) (r) (EC 2.3.1.9), encoded by WP_045265764.1 or WP_045266173.1.
- 3-Oxohexanoyl-CoA + H+ + NADH <=> (S)-3-Hydroxyhexanoyl-CoA + NAD+ in the cytosol. 3-hydroxyacyl-CoA dehydrogenase (3-oxohexanoyl-CoA) (EC 1.1.1.35), encoded by WP_045265985.1 or WP_045266172.1 or KAQ61_RS08250 [WP_083215258_1].
- (S)-3-Hydroxyhexanoyl-CoA + NAD+ => 3-Oxohexanoyl-CoA + H+ + NADH in the cytosol. 3-hydroxyacyl-CoA dehydrogenase (3-oxohexanoyl-CoA) (EC 1.1.1.35), encoded by WP_045266587.1 or WP_045267783.1.
- Acetyl-CoA + Hexanoyl-CoA (n-C6:0CoA) <=> 3-Oxooctanoyl-CoA + CoA in the cytosol. Acetyl-CoA C-acyltransferase (hexanoyl-CoA) (r) (EC 2.3.1.9), encoded by WP_045265764.1 or WP_045266173.1.
- 3-Oxooctanoyl-CoA + H+ + NADH <=> (S)-3-Hydroxyoctanoyl-CoA + NAD+ in the cytosol. 3-hydroxyacyl-CoA dehydrogenase (3-oxooctanoyl-CoA) (EC 1.1.1.35), encoded by WP_045265985.1 or WP_045266172.1 or KAQ61_RS08250 [WP_083215258_1].
- (S)-3-Hydroxyoctanoyl-CoA + NAD+ => 3-Oxooctanoyl-CoA + H+ + NADH in the cytosol. 3-hydroxyacyl-CoA dehydrogenase (3-oxooctanoyl-CoA) (EC 1.1.1.35), encoded by WP_045266587.1 or WP_045267783.1.
- Acetyl-CoA + Octanoyl-CoA (n-C8:0CoA) <=> 3-Oxodecanoyl-CoA + CoA in the cytosol. Acetyl-CoA C-acyltransferase (octanoyl-CoA) (r) (EC 2.3.1.9), encoded by WP_045265764.1 or WP_045266173.1.
- 3-Oxodecanoyl-CoA + H+ + NADH <=> (S)-3-Hydroxydecanoyl-CoA + NAD+ in the cytosol. 3-hydroxyacyl-CoA dehydrogenase (3-oxodecanoyl-CoA) (EC 1.1.1.35), encoded by WP_045265985.1 or WP_045266172.1 or KAQ61_RS08250 [WP_083215258_1].
- (S)-3-Hydroxydecanoyl-CoA <=> Trans-Dec-2-enoyl-CoA + H2O in the cytosol. 3-hydroxyacyl-CoA dehydratase (3-hydroxydecanoyl-CoA) (EC 4.2.1.74), encoded by WP_045266172.1 or WP_045266210.1 or KAQ61_RS13165 [WP_045266227_1] or WP_070356674.1 or WP_083215239.1.
- Decanoyl-CoA (n-C10:0CoA) + FAD <=> Trans-Dec-2-enoyl-CoA + FADH2 in the cytosol. Acyl-CoA dehydrogenase (decanoyl-CoA) (EC 1.3.99.3), encoded by WP_045265751.1 or WP_045266170.1 or WP_045266190.1 or WP_045266191.1 or WP_045266697.1 or WP_045267134.1.
- (S)-3-Hydroxydecanoyl-CoA + NAD+ => 3-Oxodecanoyl-CoA + H+ + NADH in the cytosol. 3-hydroxyacyl-CoA dehydrogenase (3-oxodecanoyl-CoA) (EC 1.1.1.35), encoded by WP_045266587.1 or WP_045267783.1.
- Acetyl-CoA + Dodecanoyl-CoA (n-C12:0CoA) <=> 3-Oxotetradecanoyl-CoA + CoA in the cytosol. Acetyl-CoA C-acyltransferase (dodecanoyl-CoA) (r) (EC 2.3.1.9), encoded by WP_045265764.1 or WP_045266173.1.
- 3-Oxotetradecanoyl-CoA + H+ + NADH <=> (S)-3-Hydroxytetradecanoyl-CoA + NAD+ in the cytosol. 3-hydroxyacyl-CoA dehydrogenase (3-oxotetradecanoyl-CoA) (EC 1.1.1.35), encoded by WP_045265985.1 or WP_045266172.1 or KAQ61_RS08250 [WP_083215258_1].
- (S)-3-Hydroxytetradecanoyl-CoA + NAD+ => 3-Oxotetradecanoyl-CoA + H+ + NADH in the cytosol. 3-hydroxyacyl-CoA dehydrogenase (3-oxotetradecanoyl-CoA) (EC 1.1.1.35), encoded by WP_045266587.1 or WP_045267783.1.
- Acetyl-CoA + Tetradecanoyl-CoA (n-C14:0CoA) <=> 3-Oxohexadecanoyl-CoA + CoA in the cytosol. Acetyl-CoA C-acyltransferase (tetradecanoyl-CoA) (r) (EC 2.3.1.9), encoded by WP_045265764.1 or WP_045266173.1.
- 3-Oxohexadecanoyl-CoA + H+ + NADH <=> (S)-3-Hydroxyhexadecanoyl-CoA + NAD+ in the cytosol. 3-hydroxyacyl-CoA dehydrogenase (3-oxohexadecanoyl-CoA) (EC 1.1.1.35), encoded by WP_045265985.1 or WP_045266172.1 or KAQ61_RS08250 [WP_083215258_1].
- (S)-3-Hydroxyhexadecanoyl-CoA + NAD+ => 3-Oxohexadecanoyl-CoA + H+ + NADH in the cytosol. 3-hydroxyacyl-CoA dehydrogenase (3-oxohexadecanoyl-CoA) (EC 1.1.1.35), encoded by WP_045266587.1 or WP_045267783.1.
- 3-Oxooctadecanoyl-CoA + CoA <=> Acetyl-CoA + Palmitoyl-CoA (n-C16:0CoA) in the cytosol. Acetyl-CoA acyltransferase (hexadecanoyl-CoA), (r), encoded by WP_045265764.1.
- Acetyl-CoA + ATP + Bicarbonate => ADP + H+ + Malonyl-CoA + Phosphate in the cytosol. Acetyl-CoA carboxylase (EC 6.4.1.2), encoded by accD [WP_042411272_1] and KAQ61_RS10440 [WP_043386455_1] and accC [WP_045267338_1] and WP_045267339.1.
- Acyl carrier protein + Malonyl-CoA <=> CoA + Malonyl-[acyl-carrier protein] in the cytosol. Malonyl-CoA-ACP transacylase (EC 2.3.1.86), encoded by WP_045267327.1 or (acpP [WP_019575021_1] and WP_045267327.1).
- Acetoacetyl-ACP + 14 H+ + 4 Malonyl-[acyl-carrier protein] + 10 NADPH => 4 Acyl carrier protein + 4 CO2 + Dodecanoyl-ACP (n-C12:0ACP) + 5 H2O + 10 NADP+ in the cytosol. Fatty acid biosynthesis (n-C12:0), encoded by (WP_042411325.1 and fabZ [WP_042412211_1] and fabI [WP_042418303_1] and fabF [WP_045267326_1]) or (WP_042411325.1 and fabI [WP_042418303_1] and fabA [WP_043383086_1] and fabF [WP_045267326_1]).
- Acyl carrier protein + Acetyl-CoA <=> Acetyl-ACP + CoA in the cytosol. Acetyl-CoA ACP transacylase (EC 2.3.1.86), encoded by WP_045266050.1 or WP_045266104.1 or fabF [WP_045267326_1] or WP_045267328.1 or (acpP [WP_019575021_1] and WP_045267328.1).
- Acetyl-ACP + H+ + Malonyl-[acyl-carrier protein] => Acyl carrier protein + Acetoacetyl-ACP + CO2 in the cytosol. Beta-ketoacyl-ACP synthase (EC 2.3.1.86), encoded by WP_045266104.1 or fabF [WP_045267326_1] or WP_045267328.1.
- Acetoacetyl-ACP + 17 H+ + 5 Malonyl-[acyl-carrier protein] + 12 NADPH => 5 Acyl carrier protein + 5 CO2 + 6 H2O + Myristoyl-ACP (n-C14:0ACP) + 12 NADP+ in the cytosol. Fatty acid biosynthesis (n-C14:0), encoded by (WP_042411325.1 and fabZ [WP_042412211_1] and fabI [WP_042418303_1] and fabF [WP_045267326_1]) or (WP_042411325.1 and fabI [WP_042418303_1] and fabA [WP_043383086_1] and fabF [WP_045267326_1]).
- Acetoacetyl-ACP + 20 H+ + 6 Malonyl-[acyl-carrier protein] + 14 NADPH => 6 Acyl carrier protein + 6 CO2 + 7 H2O + 14 NADP+ + Palmitoyl-ACP (n-C16:0ACP) in the cytosol. Fatty acid biosynthesis (n-C16:0), encoded by (WP_042411325.1 and fabZ [WP_042412211_1] and fabI [WP_042418303_1] and fabF [WP_045267326_1]) or (WP_042411325.1 and fabI [WP_042418303_1] and fabA [WP_043383086_1] and fabF [WP_045267326_1]).
- Dodecanoyl-ACP (n-C12:0ACP) + 2 H+ + Malonyl-[acyl-carrier protein] + NADPH => (R)-3-Hydroxytetradecanoyl-[acyl-carrier protein] + Acyl carrier protein + CO2 + NADP+ in the cytosol. 3-hydroxy-myristoyl-ACP synthesis, encoded by WP_042411325.1 and fabF [WP_045267326_1].
- Acetyl-CoA + H+ + Malonyl-[acyl-carrier protein] => Acetoacetyl-ACP + CO2 + CoA in the cytosol. Beta-ketoacyl-ACP synthase (2) (EC 2.3.1.180), encoded by WP_045266050.1 or fabF [WP_045267326_1] or WP_045267328.1.
- H+ + Malonyl-[acyl-carrier protein] => Acetyl-ACP + CO2 in the cytosol. Malonyl-ACP decarboxylase (EC 4.1.1.87), encoded by WP_045266104.1 or fabF [WP_045267326_1] or WP_045267328.1.
- 3-Oxododecanoyl-CoA + CoA => Acetyl-CoA + Decanoyl-CoA (n-C10:0CoA) in the cytosol. Acetyl-CoA C-acyltransferase (decanoyl-CoA) (r) (EC 2.3.1.9), encoded by WP_045265764.1 or WP_045266173.1.
- 3-Oxododecanoyl-CoA + H+ + NADH <=> (S)-3-Hydroxydodecanoyl-CoA + NAD+ in the cytosol. 3-hydroxyacyl-CoA dehydrogenase (3-oxododecanoyl-CoA) (EC 1.1.1.35), encoded by WP_045265985.1 or WP_045266172.1 or KAQ61_RS08250 [WP_083215258_1].
- (S)-3-Hydroxydodecanoyl-CoA + NAD+ => 3-Oxododecanoyl-CoA + H+ + NADH in the cytosol. 3-hydroxyacyl-CoA dehydrogenase (3-oxododecanoyl-CoA) (EC 1.1.1.35), encoded by WP_045266587.1 or WP_045267783.1.
- 3-Oxooctadecanoyl-CoA + H+ + NADH <=> (S)-3-Hydroxyoctadecanoyl-CoA + NAD+ in the cytosol. 3-hydroxyacyl-CoA dehydrogenase (3-oxooctadecanoyl-CoA), peroxisomal (EC 1.1.1.35), encoded by WP_045265985.1 or KAQ61_RS08250 [WP_083215258_1].
- (S)-3-Hydroxyoctadecanoyl-CoA + NAD+ => 3-Oxooctadecanoyl-CoA + H+ + NADH in the cytosol. 3-hydroxyacyl-CoA dehydrogenase (3-oxooctadecanoyl-CoA) (EC 1.1.1.35), encoded by WP_045267783.1.